bin40.mdl (vicru93/Community-scale-metabolic-modelling-in-AD): Histidine metabolism
Organism: an organism or community that the file does not name
15 reactions and 25 genes.
The model file names no subsystems; reactions are grouped by the subsystem or pathway that their identifiers have in BiGG, VMH, KEGG or MetaCyc, so a group may be only a fragment of its pathway.

1. 5-Amino-2-oxopentanoate:2-oxoglutarate aminotransferase (rxn02320_c0), EC 2.6.1.9
   2-Oxoglutarate + L-histidinol-phosphate <-> L-Glutamate + imidazole acetol-phosphate  (cytosol)
   Genes: bin40.fa_assembly.RAST.CDS.1384_mRNA and bin40.fa_assembly.RAST.CDS.1384
   Rhea 23747; KEGG R03243; MetaNetX MNXR95852

2. 5-Formiminotetrahydrofolate:L-glutamate N-formiminotransferase (rxn01641_c0), EC 2.1.2.5
   L-Glutamate + 5-Formiminotetrahydrofolate <-> Tetrahydrofolate + N-Formimino-L-glutamate  (cytosol)
   Genes: bin40.fa_assembly.RAST.CDS.276 or bin40.fa_assembly.RAST.CDS.276
   Rhea 15100; KEGG R02287; MetaNetX MNXR139093

3. 1-(5-phospho-D-ribosyl)-ATP:diphosphate phospho-alpha-D-ribosyl-transferase (rxn00789_c0), EC 2.4.2.17
   ATP + PRPP -> PPi + H+ + Phosphoribosyl-ATP  (cytosol)
   Genes: bin40.fa_assembly.RAST.CDS.1381 or (bin40.fa_assembly.RAST.CDS.1382 and bin40.fa_assembly.RAST.CDS.1381)
   Rhea 18476; KEGG R01071; MetaNetX MNXR96132, MNXR139023

4. Phosphoribosyl-ATP pyrophosphohydrolase (rxn02834_c0), EC 3.6.1.31
   H2O + Phosphoribosyl-ATP -> PPi + 2 H+ + Phosphoribosyl-AMP  (cytosol)
   Rhea 22829, 22831; KEGG R04035; MetaNetX MNXR139237, MNXR103155

5. 1-(5-phospho-D-ribosyl)-AMP 1,6-hydrolase (rxn02835_c0), EC 3.5.4.19
   Phosphoribosyl-AMP + H2O -> phosphoribosylformiminoaicar-phosphate  (cytosol)
   Rhea 20052, 20050; KEGG R04037; MetaNetX MNXR103154

6. N-(5'-Phospho-D-ribosylformimino)-5-amino-1- (5''-phospho-D-ribosyl)-4-imidazolecarboxamide ketol-isomerase (rxn03175_c0), EC 5.3.1.16
   H+ + phosphoribosylformiminoaicar-phosphate <-> phosphoribulosylformimino-AICAR-phosphate  (cytosol)
   Genes: bin40.fa_assembly.RAST.CDS.1387 and bin40.fa_assembly.RAST.CDS.1387_mRNA
   Rhea 15472, 15470; KEGG R04640; MetaNetX MNXR103169

7. Imidazole-glycerol-3-phosphate synthase (rxn03135_c0), EC 2.4.2.-, 4.1.3.-, 4.3.2.10
   L-Glutamine + phosphoribulosylformimino-AICAR-phosphate -> L-Glutamate + 2 H+ + D-erythro-imidazol-glycerol-phosphate + AICAR  (cytosol)
   Genes: bin40.fa_assembly.RAST.CDS.1388 and bin40.fa_assembly.RAST.CDS.1386 and bin40.fa_assembly.RAST.CDS.1388_mRNA and bin40.fa_assembly.RAST.CDS.1386_mRNA
   Rhea 24796, 24795; KEGG R04558; MetaNetX MNXR100811

8. D-erythro-1-(Imidazol-4-yl)glycerol 3-phosphate hydro-lyase (rxn02473_c0), EC 4.2.1.19
   D-erythro-imidazol-glycerol-phosphate -> H2O + imidazole acetol-phosphate  (cytosol)
   Genes: bin40.fa_assembly.RAST.CDS.1385_mRNA and bin40.fa_assembly.RAST.CDS.1385
   Rhea 11041, 11043; KEGG R03457; MetaNetX MNXR100813

9. L-Histidinol-phosphate phosphohydrolase (rxn02160_c0), EC 3.1.3.15
   H2O + L-histidinol-phosphate -> Phosphate + L-Histidinol  (cytosol)
   Genes: bin40.fa_assembly.RAST.CDS.1358_mRNA and bin40.fa_assembly.RAST.CDS.1358
   Rhea 14466, 14468; KEGG R03013; MetaNetX MNXR100642

10. L-Histidinol:NAD+ oxidoreductase (rxn02159_c0), EC 1.1.1.23
   NAD + L-Histidinol <-> NADH + H+ + L-Histidinal  (cytosol)
   Genes: bin40.fa_assembly.RAST.CDS.1383_mRNA and bin40.fa_assembly.RAST.CDS.1383
   Rhea 33800, 33802; KEGG R03012; MetaNetX MNXR107887

11. L-Histidinal:NAD+ oxidoreductase (rxn00863_c0), EC 1.1.1.23
   H2O + NAD + L-Histidinal -> NADH + 2 H+ + L-Histidine  (cytosol)
   Genes: bin40.fa_assembly.RAST.CDS.1383_mRNA and bin40.fa_assembly.RAST.CDS.1383
   Rhea 33804, 33806; KEGG R01163; MetaNetX MNXR106847

12. L-histidine ammonia-lyase (urocanate-forming) (rxn00867_c0), EC 4.3.1.3
   L-Histidine -> NH3 + Urocanate  (cytosol)
   Genes: bin40.fa_assembly.RAST.CDS.272 and bin40.fa_assembly.RAST.CDS.272_mRNA
   Rhea 21233, 21235; KEGG R01168; MetaNetX MNXR100639

13. 4,5-Dihydro-4-oxo-5-imidazolepropanoate hydro-lyase (rxn02085_c0), EC 4.2.1.49
   H+ + 4-Imidazolone-5-propanoate <-> H2O + Urocanate  (cytosol)
   Genes: bin40.fa_assembly.RAST.CDS.273_mRNA and bin40.fa_assembly.RAST.CDS.273
   Rhea 13103, 13104; KEGG R02914; MetaNetX MNXR105150

14. 4-imidazolone-5-propanoate amidohydrolase (rxn01642_c0), EC 3.5.2.7
   H2O + H+ + 4-Imidazolone-5-propanoate -> N-Formimino-L-glutamate  (cytosol)
   Genes: bin40.fa_assembly.RAST.CDS.274 and bin40.fa_assembly.RAST.CDS.274_mRNA
   Rhea 23663, 23661; KEGG R02288; MetaNetX MNXR137949

15. Imidazole acetaldehyde:NAD+ oxidoreductase (rxn02853_c0), EC 1.2.1.3
   H2O + NAD + Imidazole acetaldehyde -> NADH + 2 H+ + 4-Imidazoleacetate  (cytosol)
   Genes: bin40.fa_assembly.RAST.CDS.1212 and bin40.fa_assembly.RAST.CDS.1212_mRNA
   Rhea 31060, 31062; KEGG R04065; MetaNetX MNXR95745

Genes: bin40.fa_assembly.RAST.CDS.1384_mRNA, bin40.fa_assembly.RAST.CDS.1384, bin40.fa_assembly.RAST.CDS.272, bin40.fa_assembly.RAST.CDS.272_mRNA, bin40.fa_assembly.RAST.CDS.1381, bin40.fa_assembly.RAST.CDS.1382, bin40.fa_assembly.RAST.CDS.1358_mRNA, bin40.fa_assembly.RAST.CDS.1358, bin40.fa_assembly.RAST.CDS.1383_mRNA, bin40.fa_assembly.RAST.CDS.1383, bin40.fa_assembly.RAST.CDS.1387, bin40.fa_assembly.RAST.CDS.1387_mRNA, bin40.fa_assembly.RAST.CDS.274, bin40.fa_assembly.RAST.CDS.274_mRNA, bin40.fa_assembly.RAST.CDS.1388, bin40.fa_assembly.RAST.CDS.1386, bin40.fa_assembly.RAST.CDS.1388_mRNA, bin40.fa_assembly.RAST.CDS.1386_mRNA, bin40.fa_assembly.RAST.CDS.1212, bin40.fa_assembly.RAST.CDS.1212_mRNA, bin40.fa_assembly.RAST.CDS.273_mRNA, bin40.fa_assembly.RAST.CDS.273, bin40.fa_assembly.RAST.CDS.1385_mRNA, bin40.fa_assembly.RAST.CDS.1385, bin40.fa_assembly.RAST.CDS.276